EMBL GEMs Desulfovibrio cf magneticus IFRC170: Glycine and Serine Metabolism
Organism: Desulfovibrio cf magneticus IFRC170
8 reactions and 8 genes.
The model file names no subsystems; reactions are grouped by the subsystem or pathway that their identifiers have in BiGG, VMH, KEGG or MetaCyc, so a group may be only a fragment of its pathway.

1. Glycerate kinase (GLYCK2), EC 2.7.1.31
   ATP + (R)-Glycerate → D-Glycerate 2-phosphate + ADP + H+  (cytosol)
   Genes: WP_024826025.1

2. Phosphoglycerate dehydrogenase (PGCD), EC 1.1.1.95
   3-Phospho-D-glycerate + Nicotinamide adenine dinucleotide → 3-Phosphohydroxypyruvate + H+ + Nicotinamide adenine dinucleotide - reduced  (cytosol)

3. Phosphoserine transaminase (PSERT), EC 2.6.1.52
   3-Phosphohydroxypyruvate + L-Glutamate → 2-Oxoglutarate + O-Phospho-L-serine  (cytosol)
   Genes: WP_024825874.1

4. Phosphoserine phosphatase (L-serine) (PSP_L), EC 3.1.3.3
   H2O + O-Phospho-L-serine → Phosphate + L-Serine  (cytosol)
   Genes: WP_024825871.1

5. Glycine hydroxymethyltransferase, reversible (GHMT2r), EC 2.1.2.1
   L-Serine + 5,6,7,8-Tetrahydrofolate ⇌ Glycine + H2O + 5,10-Methylenetetrahydrofolate  (cytosol)
   Genes: WP_024823432.1

6. Glycine C-acetyltransferase (GLYAT), EC 2.3.1.37
   Acetyl-CoA + Glycine ⇌ L-2-Amino-3-oxobutanoate + Coenzyme A  (cytosol)
   Genes: WP_024824393.1

7. L-serine deaminase (SERD_L), EC 4.3.1.19
   L-Serine → Ammonium + Pyruvate  (cytosol)
   Genes: WP_024823615.1 or WP_024824909.1

8. D-serine deaminase (SERD_D), EC 4.3.1.18
   D-Serine → Ammonium + Pyruvate  (cytosol)
   Genes: WP_024824953.1